One subsystem of Mycobacterium tuberculosis H37Rv SEED model (ModelSEED/ProjectNotebooks), a genome-scale metabolic model of Mycobacterium tuberculosis H37Rv: 5 reactions and 3 genes.

1. L-Aspartate:2-oxoglutarate aminotransferase, EC 2.6.1.57
   Oxaloacetate + Pretyrosine <-> L-Aspartate + Prephenate  (cytosol)
   Genes: peg.3775

2. L-Phenylalanine:2-oxoglutarate aminotransferase, EC 2.6.1.1
   2-Oxoglutarate + L-Phenylalanine <-> L-Glutamate + Phenylpyruvate  (cytosol)
   Genes: peg.1602 and peg.3775

3. L-Tyrosine:2-oxoglutarate aminotransferase, EC 2.6.1.1
   2-Oxoglutarate + L-Tyrosine <-> L-Glutamate + p-hydroxyphenylpyruvate  (cytosol)
   Genes: peg.1602 and peg.3775

4. L-arogenate:NAD+ oxidoreductase, EC 1.3.1.43
   NAD + Pretyrosine -> NADH + CO2 + L-Tyrosine  (cytosol)
   Genes: peg.3757

5. L-arogenate:NAD+ oxidoreductase, EC 1.3.1.43
   NADP + Pretyrosine -> NADPH + CO2 + L-Tyrosine  (cytosol)
   Genes: peg.3757

Subsystem: Phenylalanine and Tyrosine Branches from Chorismate